Pyruvate metabolism in Lysinibacillus sphaericus C3-41
Subsystem of AGORA 1.03 Lysinibacillus sphaericus C3-41, a genome-scale metabolic model of Lysinibacillus sphaericus C3-41. It holds 12 reactions and 26 genes.

reaction | equation | compartment | EC | gene rule | PMID
aldehyde dehydrogenase (aminoacetaldehyde, nad[c]) | Aminoacetaldehyde + H2O + NAD+ <-> Glycine + 2 H+ + NADH | cytosol | - | g.1506.peg.1356 or g.1506.peg.4406 or g.1506.peg.2620 or g.1506.peg.4822 or g.1506.peg.155 or g.1506.peg.1533 | -
2-Oxogluterate synthase | CO2 + NADH + Succinyl-CoA -> 2-Oxoglutarate + CoA + NAD+ | cytosol | - | 444177.5.peg.2879 or 444177.5.peg.2880 | -
alcohol dehydrogenase (glycerol) | D-Glyceraldehyde + H+ + NADH <-> Glycerol + NAD+ | cytosol | 1.1.1.21, 1.1.1.72 | g.1506.peg.1216 or g.1506.peg.3340 or g.1506.peg.485 or g.1506.peg.2964 | -
alcohol dehydrogenase (butanol) | butanol + NAD+ <-> Butanal + H+ + NADH | cytosol | 1.1.1, 1.1.1.- | unknown gene and g.1506.peg.4670 | -
Lactaldehyde Dehydrogenase | H2O + (S)-lactaldehyde + NAD+ -> 2 H+ + (S)-lactate + NADH | cytosol | 1.2.1.22 | g.1506.peg.4537 | -
S lactate acetaldehyde lyase formate forming, irreversible | (S)-lactate -> acetaldehyde + Formate | cytosol | - | g.1506.peg.3748 or g.1506.peg.4765 | -
acetaldehyde dehydrogenase (acetylating) | acetaldehyde + CoA + NAD+ <-> Acetyl-CoA + H+ + NADH | cytosol | 1.2.1.10 | g.1506.peg.1657 | -
Acetyl-CoA:carbon-dioxide ligase (ADP-forming) | Acetyl-CoA + Carboxybiotin-carboxyl-carrier protein -> Holocarboxylase (biotin covalent bound to Lys residue of apoC) + Malonyl-CoA | cytosol | - | (g.1506.peg.3970 or g.1506.peg.2001 or g.1506.peg.2436) and (g.1506.peg.2436 or g.1506.peg.3846 or g.1506.peg.2183) | -
Malic Enzyme (NADP) | (S)-malate(2-) + NADP+ -> CO2 + NADPH + pyruvate | cytosol | 1.1.1.40 | g.1506.peg.1854 | -
Methylglyoxal Synthase | Dihydroxyacetone phosphate -> methylglyoxal + phosphate | cytosol | 4.2.3.3 | g.1506.peg.1955 | -
Lactoylglutathione Lyase | Reduced glutathione + methylglyoxal -> (R)-S-lactoylglutathionate(1-) | cytosol | 4.4.1.5 | g.1506.peg.3301 | -
Pyrophosphate:acetate phosphotransferase | acetate + Diphosphate -> Acetyl phosphate + phosphate | cytosol | - | g.1506.peg.2032 | -